bin_007 (David-Lee86/min-com-choc): peptidoglycan biosynthesis I (meso-diaminopimelate containing)
Organism: an organism or community that the file does not name
3 reactions and 2 genes.

1. UDP-N-acetylmuramoyl-L-alanyl-D-glutamyl-meso-2,6-diaminopimelyl-D-alanyl-D-alanine:undecaprenyl-phosphate transferase
   UDP-N-acetyl-α-D-muramoyl-L-alanyl-γ-D-glutamyl-meso-2,6-diaminopimeloyl-D-alanyl-D-alanine + di-trans,octa-cis-undecaprenyl phosphate => Und-PP-Mur2Ac-L-Ala-γ-D-Glu-DAP-D-Ala-D-Ala + UMP  (cytosol)
   Genes: bin_007_contig6_152558_153652_-

2. UDP-N-acetyl-D-glucosamine:N-acetylmuramoyl-L-alanyl-D-glutamyl-meso-2,6-diaminopimelyl-D-alanyl-D-alanine-diphosphoundecaprenol 4-β-N-acetylglucosaminlytransferase
   Und-PP-Mur2Ac-L-Ala-γ-D-Glu-DAP-D-Ala-D-Ala + UDP-N-acetyl-α-D-glucosamine => H+ + β-D-GlcNAc-(1→4)-Mur2Ac(oyl-L-Ala-γ-D-Glu-DAP-D-Ala-D-Ala)-PP-Und + UDP  (cytosol)
   Genes: bin_007_contig6_150247_151326_-

3. lipid II flippase
   β-D-GlcNAc-(1→4)-Mur2Ac(oyl-L-Ala-γ-D-Glu-DAP-D-Ala-D-Ala)-PP-Und [cytosol] + H+ [extracellular] => β-D-GlcNAc-(1→4)-Mur2Ac(oyl-L-Ala-γ-D-Glu-DAP-D-Ala-D-Ala)-PP-Und [extracellular] + H+ [cytosol]